SRR9274671.asm1 (Gibbons-Lab/2021_microbiome_course_data): Glyoxylate and dicarboxylate metabolism
Organism: an organism or community that the file does not name
4 reactions and 4 genes.
The model file names no subsystems; reactions are grouped by the subsystem or pathway that their identifiers have in BiGG, VMH, KEGG or MetaCyc, so a group may be only a fragment of its pathway.

- 4 Hydroxy 2 oxoglutarate <=> Glyoxylate + Pyruvate in the cytosol. 2-dehydro-3-deoxy-phosphogluconate aldolase (EC 4.1.3.16, 4.1.3.42), no gene assigned. Rhea 18169, 18170; KEGG R00470; MetaNetX MNXR97219.
- Glyoxylate + H2O + NAD+ => 2 H+ + NADH + Oxalate in the cytosol. Glyoxylate oxidase, encoded by k141_35_144 or k141_44_165. MetaNetX MNXR100304.
- Glyoxylate + L-Serine <=> Glycine + Hydroxypyruvate in the cytosol. Serine-glyoxilate aminotransferase (EC 2.6.1.45), no gene assigned. Rhea 19125, 19126; KEGG R00588; MetaNetX MNXR104361.
- (R)-3-Hydroxybutyryl-CoA <=> Crotonoyl-CoA + H2O in the cytosol. (3R)-3-Hydroxybutanoyl-CoA hydro-lyase (EC 4.2.1.55), encoded by k141_40_63 or k141_40_64. MetaNetX MNXR94890.